2702.442 (emmamglass/bacterialvaginosis_interactions), a genome-scale metabolic model of Gardnerella vaginalis: subsystems with one or two reactions
The model file names no subsystems; reactions are grouped by the subsystem or pathway that their identifiers have in BiGG, VMH, KEGG or MetaCyc, so a group may be only a fragment of its pathway.
Gene identifiers with a prefix, such as lxl:KDY119_02433, appear to be sequence matches in KEGG and can belong to other species.

molybdenum cofactor biosynthesis
1. Adenylyl-Molybdopterin:Molybdate Molybdate Transferase (Amp-Forming), EC 2.10.1.1
   Molybdate + 5'-O-{[({[(5aR,8R,9aR)-2-amino-4-oxo-6-sulfanyl-7-sulfido-3,5,5a,8,9a,10-hexahydro-4H-pyrano[3,2-g]pteridin-8-yl]methoxy}phosphinato)oxy]phosphinato}adenosine + H+ ⇌ Mo-molybdopterin + H2O + AMP  (cytosol)
   Genes: lxl:KDY119_02433 or aai:AARI_04680 or iva:Isova_2221

Glutathione metabolism
1. Cytosol Aminopeptidase, EC 3.4.11.1, 3.4.11.2, 3.4.11.23
   R-S-Cysteinylglycine + H2O ⇌ Glycine + R-S-Alanine  (cytosol)
   Genes: gvg:HMPREF0421_21190
2. L-cysteinylglycine dipeptidase, EC 3.4.11.1, 3.4.11.2, 3.4.11.23
   Cys-Gly + H2O ⇌ L-Cysteine + Glycine  (cytosol)
   Genes: gvg:HMPREF0421_21190

enterobacterial common antigen biosynthesis
1. Udp-N-Acetyl-D-Glucosamine:Undecaprenyl-Phosphate N-Acetyl-D-Glucosamine Phosphotransferase, EC 2.7.8.33
   UDP-N-acetylglucosamine + Undecaprenylphosphate ⇌ Undecaprenyl diphospho N-acetyl-glucosamine + UMP  (cytosol)
   Genes: gvg:HMPREF0421_20944

lactose degradation II
1. 3-Ketolactose Hydrolase, EC 3.2.1.23
   3-Ketolactose + H2O ⇌ 3-Keto-beta-D-galactose + beta-D-Glucose  (cytosol)
   Genes: gvh:HMPREF9231_1385 or alus:STSP2_02529 or tit:Thit_0052 or lrs:PX52LOC_03356

Cyanoamino acid metabolism
1. (R)-Prunasin beta-D-glucohydrolase, EC 3.2.1.118
   H2O + (R)-Prunasin ⇌ Mandelonitrile + ALPHA-D-GLUCOSE  (cytosol)
   Genes: noa:BKM31_32915 or now:GBF35_11770
2. amygdalin beta-glucosidase, EC 3.2.1.117
   (R)-Prunasin + ALPHA-D-GLUCOSE ⇌ (R)-Amygdalin + H2O  (cytosol)
   Genes: noa:BKM31_32915 or now:GBF35_11770

Phenylpropanoid biosynthesis
1. Beta-D-Glucosyl-2-Coumarinate Glucohydrolase, EC 3.2.1.21
   beta-D-Glucosyl-2-coumarinate + H2O ⇌ 2-Coumarinate + beta-D-Glucose  (cytosol)
   Genes: noa:BKM31_32915 or now:GBF35_11770

Fatty Acid Degradation
1. Acetyl-Coa C-Acyltransferase, Putative / 3-Ketoacyl-Coa Thiolase, Putative, EC 2.3.1.9
   2 Acetyl-CoA ⇌ Acetoacetyl-CoA + CoA  (cytosol)
   Genes: gvg:HMPREF0421_21107
2. primary_alcohol:NAD+ oxidoreductase, EC 1.1.1.1, 1.1.1.71
   1-Alcohol + NAD ⇌ RCHO + NADH + H+  (cytosol)
   Genes: gvg:HMPREF0421_21285 or gvg:HMPREF0421_20841

Fatty acid elongation
1. Acetyl-Coa C-Acyltransferase, Putative / 3-Ketoacyl-Coa Thiolase, Putative, EC 2.3.1.16, 2.3.1.9
   Butyryl-CoA + Acetyl-CoA ⇌ 3-Oxohexanoyl-CoA + CoA  (cytosol)
   Genes: gvg:HMPREF0421_21107
2. Palmitoyl-Coa Deacylase, EC 3.1.2.2, 3.1.2.22
   H2O + Palmitoyl-CoA → CoA + H+ + Palmitate  (cytosol)
   Genes: sper:EW093_07135

Steroid hormone biosynthesis
1. Estrone 3-sulfate sulfohydrolase, EC 3.1.6.1, 3.1.6.2
   Estrone 3-sulfate + H2O → Estrone + Sulfate + H+  (cytosol)
   Genes: vir:X953_15095

Butanoate metabolism
1. 4-Hydroxybutanoate:NAD+ oxidoreductase, EC 1.1.1.61, 1.2.1.16
   4-Oxobutanoate + NADH + H+ ⇌ 4-Hydroxybutanoate + NAD  (cytosol)
   Genes: gvg:HMPREF0421_21009
2. butanal dehydrogenase, EC 1.2.1.10, 1.2.1.57, 1.2.1.87
   Butanal + NAD + CoA ⇌ NADH + H+ + Butyryl-CoA  (cytosol)
   Genes: gvg:HMPREF0421_21285

cyanate degradation
1. Carbonic acid hydro-lyase, EC 4.2.1.1
   H+ + H2CO3 ⇌ H2O + CO2  (cytosol)
   Genes: gvh:HMPREF9231_0030

Biotin metabolism
1. Biotin:CoA ligase (AMP-forming), EC 6.2.1.11, 6.3.4.10, 6.3.4.11
   BIOT + ATP → Biotinyl-5-AMP + PPi  (cytosol)
   Genes: gvg:HMPREF0421_20364 or dga:DEGR_01000
2. Biotinyl-5'-AMP:apo-[carboxylase] ligase (AMP-forming), EC 6.3.4.10, 6.3.4.11, 6.3.4.15
   Apo-[carboxylase] + Biotinyl-5-AMP ⇌ AMP + 2 H+ + Holo-[carboxylase]  (cytosol)
   Genes: gvg:HMPREF0421_20364 or dga:DEGR_01000

D-Alanine metabolism
1. ALAR, EC 5.1.1.1
   L-Alanine ⇌ D-Alanine  (cytosol)
   Genes: rrs:RoseRS_2559 or gvg:HMPREF0421_20911 or coa:DR71_1499
2. ALAALAr, EC 6.3.2.4
   ATP + 2 D-Alanine → ADP + Phosphate + H+ + Ala-Ala  (cytosol)
   Genes: gvg:HMPREF0421_20313

Glycosphingolipid biosynthesis - ganglio series
1. N-Acetyl-D-galactosaminyl-(N-acetylneuraminyl)-D-galactosyl-D- glucosylceramide N-acetylhexosaminohydrolase, EC 3.2.1.52
   GM2 + H2O ⇌ N-Acetyl-beta-D-galactosamine + GM3  (cytosol)
   Genes: acel:acsn021_26320 or gdj:Gdia_1396

Chloroalkane and chloroalkene degradation
1. cis-3-Chloro-2-propene-1-ol:NAD+ oxidoreductase, EC 1.1.1.1
   cis-3-Chloro-2-propene-1-ol + NAD ⇌ cis-3-Chloroallyl aldehyde + NADH + H+  (cytosol)
   Genes: gvg:HMPREF0421_21285 or gvg:HMPREF0421_20841
2. Reduced Ferredoxin:Acetylene Oxidoreductase (Atp-Hydrolysing), EC 1.18.6.1
   Ethyne + H2O + ATP + H+ + Reducedferredoxin ⇌ Ethylene + ADP + Phosphate + Oxidizedferredoxin  (cytosol)
   Genes: cyp:PCC8801_1785

Naphthalene degradation
1. Alcohol:Nad+ Oxidoreductase, EC 1.1.1.1
   (2-Naphthyl)methanol + NAD ⇌ 2-Naphthaldehyde + NADH + H+  (cytosol)
   Genes: gvg:HMPREF0421_21285 or gvg:HMPREF0421_20841
2. 1-Hydroxymethylnaphthalene:Nad+ Oxidoreductase, EC 1.1.1.1
   1-Naphthalenemethanol + NAD ⇌ 1-Naphthaldehyde + NADH + H+  (cytosol)
   Genes: gvg:HMPREF0421_21285 or gvg:HMPREF0421_20841

Citrate cycle (TCA cycle)
1. Complex_II, EC 1.3.5.1
   Q + Succinate ⇌ Fumarate + QH2  (cytosol)
   Genes: gvg:HMPREF0421_20564 or gvh:HMPREF9231_0611
2. Fumarate Hydratase, EC 4.2.1.2
   L-Malate ⇌ H2O + Fumarate  (cytosol)
   Genes: ccv:CCV52592_0433

base-degraded thiamine salvage
1. 4-amino-5-aminomethyl-2-methylpyrimidine aminohydrolase, EC 3.5.99.2
   NH3 + Toxopyrimidine → (4-amino-2-methylpyrimidin-5-yl)methanaminium + H2O + H+  (cytosol)
   Genes: gvh:HMPREF9231_0569

Histidine metabolism
1. 1-(5-Phosphoribosyl)-5-[(5-Phosphoribosylamino)Methylideneamino]Imidazole-4-Carboxamide Ketol-Isomerase, EC 5.3.1.16
   phosphoribosylformiminoaicar-phosphate ⇌ phosphoribulosylformimino-AICAR-phosphate  (cytosol)
   Genes: mig:Metig_0128
2. 5-Amino-2-oxopentanoate:2-oxoglutarate aminotransferase, EC 2.6.1.9
   imidazole acetol-phosphate + L-Glutamate ⇌ L-histidinol-phosphate + 2-Oxoglutarate  (cytosol)
   Genes: gvh:HMPREF9231_0222

Aminoacyl-tRNA biosynthesis
1. Glu-Trna(Gln):L-Glutamine Amido-Ligase(Adp-Forming), EC 6.3.5.7
   Glu-tRNA(Gln) + H2O + ATP + L-Glutamine ⇌ Gln-tRNA(Gln) + ADP + Phosphate + L-Glutamate + H+  (cytosol)
   Genes: gvh:HMPREF9231_1346 or nac:AQV86_03005 or gvg:HMPREF0421_20065 or gvh:HMPREF9231_1345
2. Asp-tRNA(Asn):L-glutamine amido-ligase (ADP-forming), EC 6.3.5.6
   Asn-tRNA(Asn) + ADP + Phosphate + L-Glutamate + 2 H+ ⇌ Asp-tRNA(Asn) + H2O + ATP + L-Glutamine  (cytosol)
   Genes: gvh:HMPREF9231_1346 or nac:AQV86_03005 or gvg:HMPREF0421_20065 or gvh:HMPREF9231_1345

Tryptophan metabolism
1. Acetyl-CoA:aralkylamine N-acetyltransferase, EC 2.3.1.87
   Serotonin + Acetyl-CoA → N-Acetylserotonin + CoA + H+  (cytosol)
   Genes: sff:FOB90_08355
2. Indole Acetamide Hydrolase, EC 3.5.1.4
   Indole-3-acetamide + H2O → Indoleacetate + NH3  (cytosol)
   Genes: vei:Veis_0353 or lagg:B0E33_10030

Styrene degradation
1. Acrylamidase, EC 3.5.1.4
   Acrylamide + H2O → Acrylate + NH3  (cytosol)
   Genes: vei:Veis_0353 or lagg:B0E33_10030

Biosynthesis of ansamycins
1. 1-deoxy-1-imino-D-erythrose 4-phosphate synthase, EC 2.2.1.1
   Aminofructose 6-phosphate + ribose-5-phosphate ⇌ Iminoerythrose 4-phosphate + Sedoheptulose7-phosphate  (cytosol)
   Genes: gva:HMPREF0424_0902 or apv:Apar_0129

S-methyl-5'-thioadenosine degradation III
1. S-Methyl-5'-Thioadenosine Amidohydrolase, EC 3.5.4.31
   H2O + H+ + 5-Methylthioadenosine ⇌ 5'-Deoxy-5'-methylthioinosine + NH3  (cytosol)
   Genes: ddl:Desdi_2652

Synthesis and degradation of ketone bodies
1. Hydroxymethylglutaryl Coa Synthase, Mitochondrial, EC 2.3.3.10, 4.1.3.5
   H2O + Acetyl-CoA + Acetoacetyl-CoA → CoA + H+ + HMG-CoA  (cytosol)
   Genes: gvg:HMPREF0421_21109

Chlorocyclohexane and chlorobenzene degradation
1. Chloroacetic acid halidohydrolase, EC 3.8.1.2, 3.8.1.3
   Chloroacetic acid + H2O ⇌ H+ + Cl- + Glycolate  (cytosol)
   Genes: gvg:HMPREF0421_20683

superpathway of seleno-compound metabolism
1. O3-Acetyl-L-serine acetate-lyase (adding hydrogen sulfide), EC 2.5.1.47
   O-Acetyl-L-serine + Selenide ⇌ Selenocysteine + Acetate  (cytosol)
   Genes: pfla:Pflav_073950 or gvg:HMPREF0421_21031

Butirosin and neomycin biosynthesis
1. FMN reductase, EC 1.5.1.-, 1.5.1.29, 1.5.1.38
   NADPH + FMN + H+ ⇌ FMNH2 + NADP  (cytosol)
   Genes: gvh:HMPREF9231_0112

phenazine-1-carboxylate biosynthesis
1. (2S)-2-Amino-4-Deoxychorismate:L-Glutamate Aminotransferase, EC 2.6.1.86
   L-Glutamine + Chorismate ⇌ 2-amino-2-deoxyisochorismic acid + L-Glutamate  (cytosol)
   Genes: mste:MSTE_00260

Inositol phosphate metabolism
1. 1D-myo-Inositol 1-phosphate phosphohydrolase, EC 3.1.3.25
   Inositol 1-phosphate + H2O → L-Inositol + Phosphate  (cytosol)
   Genes: gvg:HMPREF0421_20796
2. 1D-myo-Inositol 4-phosphate phosphohydrolase, EC 3.1.3.25
   Inositol 4-phosphate + H2O → Phosphate + L-Inositol  (cytosol)
   Genes: gvg:HMPREF0421_20796

Sulfur metabolism
1. alkanesulfonate, reduced-FMN:oxygen oxidoreductase, EC 1.14.14.5
   Alkanesulfonate + O2 + FMNH2 ⇌ H2O + FMN + Sulfite + RCHO  (cytosol)
   Genes: pam:PANA_1376

Ascorbate and aldarate metabolism
1. rxn07486, EC 2.7.1.69
   L-Ascorbate + Protein N-pros-phosphohistidine ⇌ L-Ascorbate 6-phosphate + Protein histidine  (cytosol)
   Genes: gvh:HMPREF9231_0676

Limonene and pinene degradation
1. 4-isopropenyl-7-methyloxepan-2-one lactonohydrolase, EC 3.1.1.83
   (4S,7R)-4-Isopropenyl-7-methyl-2-oxo-oxepanone + H2O → (3S)-6-Hydroxy-3-isopropenyl-heptanoate + H+  (cytosol)
   Genes: lmoi:VV02_08280

Caprolactam degradation
1. epsilon-Caprolactone lactonohydrolase, EC 3.1.1.-, 3.1.1.17
   2-Oxepanone + H2O → 6-Hydroxyhexanoate + H+  (cytosol)
   Genes: lmoi:VV02_08280

glycerol degradation V
1. Phosphoenolpyruvate:glycerone phosphotransferase, EC 2.7.1.121
   Glycerone + Phosphoenolpyruvate → Pyruvate + Glycerone-phosphate  (cytosol)
   Genes: labt:FIU93_29430

ribose phosphorylation
1. D-Ribose Pyranase, EC 5.-.-.-, 5.4.99.-, 5.4.99.62
   Ribose ⇌ beta-D-Ribofuranose  (cytosol)
   Genes: gvg:HMPREF0421_20201

Retinol metabolism
1. Retinol Dehydrogenase, EC 1.1.1.1, 1.1.1.105
   Retinol + NAD ⇌ Retinal + NADH + H+  (cytosol)
   Genes: gvg:HMPREF0421_20841

poly(ribitol phosphate) wall teichoic acid biosynthesis I (B. subtilis)
1. Udp-N-Acetyl-D-Mannosamine:N-Acetyl-Beta-D-Glucosaminyldiphosphoundecaprenol Beta-1,4-N-Acetylmannosaminyltransferase, EC 2.4.1.187
   UDP-N-acetyl-D-mannosamine + Undecaprenyl diphospho N-acetyl-glucosamine ⇌ N-Acetyl-beta-D-mannosaminyl-1,4-N-acetyl-D- glucosaminyldiphosphoundecaprenol + UDP  (cytosol)

L-proline biosynthesis II (from arginine)
1. Citrullinase, EC 3.5.1.20
   H2O + 2 H+ + Citrulline ⇌ CO2 + NH3 + Ornithine  (cytosol)

superpathway of ergosterol biosynthesis I
1. squalene synthase, EC 2.5.1.21
   NADH-P-OR-NOP + 2 Farnesyldiphosphate ⇌ Supraene + NAD(P)+ + 2 PPi + H+  (cytosol)

Carotenoid biosynthesis
1. 4,4'-Diapophytoene:Fad Oxidoreductase, EC 1.3.8.2
   Dehydrosqualene → 4,4'-Diaponeurosporene + 6 H+  (cytosol)
2. 4,4'-Diapophytoene:Fad Oxidoreductase, EC 1.3.8.o
   3 FADH2 + 4,4'-Diaponeurosporene → 3 FAD + Dehydrosqualene  (cytosol)

hypotaurine degradation
1. rxn42436_c, EC 2.6.1.77
   Hypotaurine + Pyruvate ⇌ 2-sulfinoacetaldehyde + L-Alanine  (cytosol)
2. rxn44232_c
   H2O + 2-sulfinoacetaldehyde ⇌ Acetaldehyde + Sulfite  (cytosol)

pyoverdine I biosynthesis
1. RXN-11126
   2 N5-formyl-N5-hydroxy-L-ornithine + L-Lysine + L-Glutamate + L-Arginine + 2 L-Serine + L-Tyrosine + 2 L-Threonine + L-2,4-Diaminobutyrate ⇌ ferribactin + 12 H2O  (cytosol)
2. rxn42091_c
   11 ATP + L-Glutamate + L-Lysine + L-Arginine + 2 L-Serine + L-Tyrosine + 2 L-Threonine + L-2,4-Diaminobutyrate + 2 N5-formyl-N5-hydroxy-L-ornithine ⇌ H2O + 11 PPi + 11 AMP + 22 H+ + ferribactin  (cytosol)

cellulose degradation I (cellulosome)
1. rxn46555_c
   Cellotetraose + 3 H2O ⇌ 4 D-Glucose  (cytosol)

indole-3-acetate degradation
1. Anthranilate Hydroxylase, EC 1.14.12.1
   O2 + 3 H+ + Anthranilate + NADH-P-OR-NOP ⇌ Catechol + CO2 + NH3 + NAD(P)+  (cytosol)

L-methionine biosynthesis IV (archaea)
1. rxn41427_c, EC 2.8.1.m
   2 Reduced-ferredoxins + 3 H+ + H2S + L-Aspartate4-semialdehyde ⇌ 2 Oxidized-ferredoxins + H2O + Homocysteine  (cytosol)

archaetidylserine and archaetidylethanolamine biosynthesis
1. rxn46348_c, EC 1.3.1.101
   (2S)-2,3-bis{[(3R,7R,11R)-3,7,11,15-tetramethylhexadecyl]oxy}propyl phosphate + 8 NAD(P)+ ⇌ 2,3-Bis-O-(geranylgeranyl)glycerol 1-phosphate + 8 H+ + 8 NADH-P-OR-NOP  (cytosol)
2. rxn45744_c
   16 Oxidized-ferredoxins + (2S)-2,3-bis{[(3R,7R,11R)-3,7,11,15-tetramethylhexadecyl]oxy}propyl phosphate ⇌ 16 H+ + 2,3-Bis-O-(geranylgeranyl)glycerol 1-phosphate + 16 Reduced-ferredoxins  (cytosol)

fructoselysine and psicoselysine degradation
1. rxn11510, EC 2.7.1.-, 2.7.1.218
   ATP + fructoselysine ⇌ Fructoselysine 6-phosphate + ADP + H+  (cytosol)

assimilatory sulfate reduction II
1. SULFITE-REDUCTASE-FERREDOXIN-RXN, EC 1.8.7.1
   3 H2O + H2S + 6 Oxidized-ferredoxins ⇌ 6 H+ + Sulfite + 6 Reduced-ferredoxins  (cytosol)

1,3-propanediol biosynthesis (engineered)
1. D-glucose transport in via proton symport
   D-Glucose [extracellular] + H+ [extracellular] ⇌ D-Glucose [cytosol] + H+ [cytosol]

iron reduction and absorption
1. RXN-9458.ce
   2 Fe2+ [extracellular] ⇌ 2 Fe2+ [cytosol]

hydrogen production I
1. bifurcating [FeFe] hydrogenase, EC 1.12.1.4
   NAD + 2 H2 + 2 Oxidized-ferredoxins ⇌ NADH + 3 H+ + 2 Reduced-ferredoxins  (cytosol)